methylsalicylate degradation in an organism or community that the file does not name
Subsystem of metaCyc (sthiele/pyasp), a genome-scale metabolic model of an organism or community that the file does not name. It holds 3 reactions.
The model file names no subsystems; reactions are grouped by the subsystem or pathway that their identifiers have in BiGG, VMH, KEGG or MetaCyc, so a group may be only a fragment of its pathway.

1. salicylate,NADH:oxygen oxidoreductase
   4-methylsalicylate: C8H7O3 + oxygen: O2 + NADH: C21H27N7O14P2 + 2 H+: H <=> 4-methylcatechol: C7H8O2 + CO2: CO2 + H2O: H2O + NAD+: C21H26N7O14P2  (CCO-CYTOSOL)

2. 5-methylsalicylate hydroxylase
   5-methylsalicylate: C8H7O3 + oxygen: O2 + NADH: C21H27N7O14P2 + 2 H+: H <=> 4-methylcatechol: C7H8O2 + CO2: CO2 + H2O: H2O + NAD+: C21H26N7O14P2  (CCO-CYTOSOL)

3. RXNQT-4366
   methylsalicylate: C8H8O3 + H2O: H2O <=> H+: H + salicylate: C7H5O3 + methanol: CH4O  (CCO-CYTOSOL)